Cardiolipin Biosynthesis CL(a-13:0/i-12:0/i-21:0/i-22:0) (SMP0045542, PW046448)

Organism: Homo sapiens
Category: Disease

Summary:
Cardiolipin (CL) is an important component of the inner mitochondrial membrane where it constitutes about 20% of the total lipid composition. It is essential for the optimal function of numerous enzymes that are involved in mitochondrial energy metabolism. (Wikipedia) Cardiolipin biosynthesis occurs mainly in the mitochondria, but there also exists an alternative synthesis route for CDP-diacylglycerol that takes place in the endoplasmic reticulum. This second route may supplement this pathway. All membrane-localized enzymes are coloured dark green in the image. First, dihydroxyacetone phosphate (or glycerone phosphate) from glycolysis is used by the cytosolic enzyme glycerol-3-phosphate dehydrogenase [NAD(+)] to synthesize sn-glycerol 3-phosphate. Second, the mitochondrial outer membrane enzyme glycerol-3-phosphate acyltransferase esterifies an acyl-group to the sn-1 position of sn-glycerol 3-phosphate to form 1-acyl-sn-glycerol 3-phosphate (lysophosphatidic acid or LPA). Third, the enzyme 1-acyl-sn-glycerol-3-phosphate acyltransferase converts LPA into phosphatidic acid (PA or 1,2-diacyl-sn-glycerol 3-phosphate) by esterifying an acyl-group to the sn-2 position of the glycerol backbone. PA is then transferred to the inner mitochondrial membrane to continue cardiolipin synthesis. Fourth, magnesium-dependent phosphatidate cytidylyltransferase catalyzes the conversion of PA into CDP-diacylglycerol. Fifth, CDP-diacylglycerol--glycerol-3-phosphate 3-phosphatidyltransferase synthesizes phosphatidylglycerophosphate (PGP). Sixth, phosphatidylglycerophosphatase and protein-tyrosine phosphatase dephosphorylates PGP to form phosphatidylglycerol (PG). Last, cardiolipin synthase catalyzes the synthesis of cardiolipin by transferring a phosphatidyl group from a second CDP-diacylglycerol to PG. It requires a divalent metal cation cofactor. Newly synthesized cardiolipins undergo remodeling, a process carried out by the enzyme tafazzin. A mutated tafazzin gene disrupts this post-synthetic remodeling and causes Barth syndrome (BTHS), an X-linked human disease (PMID: 16973164). BTHS patients seem to lack acyl specificity and consequently, many potential cardiolipin species can exist (PMID: 16226238).

Proteins:
Phosphatidate cytidylyltransferase 2 (CDS2, O95674); Cardiolipin synthase (CRLS1, Q9UJA2); CDP-diacylglycerol--glycerol-3-phosphate 3-phosphatidyltransferase, mitochondrial (PGS1, Q32NB8); Glycerol-3-phosphate acyltransferase 1, mitochondrial (GPAM, Q9HCL2); Glycerol-3-phosphate dehydrogenase [NAD(+)], cytoplasmic (GPD1, P21695); Phosphatidylglycerophosphatase and protein-tyrosine phosphatase 1 (PTPMT1, Q8WUK0); 1-acyl-sn-glycerol-3-phosphate acyltransferase epsilon (AGPAT5, Q9NUQ2)

Metabolites:
Anteisotridecanoyl-CoA; CDP-DG(a-13:0/i-12:0); CDP-DG(i-21:0/i-22:0); CL(a-13:0/i-12:0/i-21:0/i-22:0); Coenzyme A; Cytidine monophosphate; Cytidine triphosphate; Dihydroxyacetone phosphate; Glycerol 3-phosphate; Hydrogen Ion; Isododecanoyl-CoA; LPA(a-13:0/0:0); NAD; NADH; PA(a-13:0/i-12:0); PG(a-13:0/i-12:0); PGP(a-13:0/i-12:0); Phosphate; Pyrophosphate; Water

Steps:
1. NADH + Dihydroxyacetone phosphate + Hydrogen Ion => NAD + Glycerol 3-phosphate; enzyme: Glycerol-3-phosphate dehydrogenase [NAD(+)], cytoplasmic (GPD1)
2. Anteisotridecanoyl-CoA + Glycerol 3-phosphate => Coenzyme A + LPA(a-13:0/0:0); enzyme: Glycerol-3-phosphate acyltransferase 1, mitochondrial (GPAM)
3. Isododecanoyl-CoA + LPA(a-13:0/0:0) => Coenzyme A + PA(a-13:0/i-12:0); enzyme: 1-acyl-sn-glycerol-3-phosphate acyltransferase epsilon (AGPAT5)
4. PA(a-13:0/i-12:0) + Cytidine triphosphate => CDP-DG(a-13:0/i-12:0) + Pyrophosphate; enzyme: Phosphatidate cytidylyltransferase 2 (CDS2); EC 2.7.7.41
5. CDP-DG(a-13:0/i-12:0) + Glycerol 3-phosphate => Cytidine monophosphate + PGP(a-13:0/i-12:0); enzyme: CDP-diacylglycerol--glycerol-3-phosphate 3-phosphatidyltransferase, mitochondrial (PGS1); EC 2.7.8.5
6. Water + PGP(a-13:0/i-12:0) => PG(a-13:0/i-12:0) + Phosphate; enzyme: Phosphatidylglycerophosphatase and protein-tyrosine phosphatase 1 (PTPMT1)
7. CDP-DG(i-21:0/i-22:0) + PG(a-13:0/i-12:0) => Cytidine monophosphate + CL(a-13:0/i-12:0/i-21:0/i-22:0); enzyme: Cardiolipin synthase (CRLS1)

Linked pathways:
Glycolysis via Dihydroxyacetone phosphate

References:
PMID 16678169, PMID 21173190, PMID 22409430, PMID 18238778, PMID 16460752, PMID 24549054, PMID 7772607, PMID 14702039, PMID 17974005